Lysine biosynthesis in Clostridium tetani E88
Subsystem of KBase model GCF_000007625.1, a genome-scale metabolic model of Clostridium tetani E88. It holds 6 reactions and 3 genes.
The model file names no subsystems; reactions are grouped by the subsystem or pathway that their identifiers have in BiGG, VMH, KEGG or MetaCyc, so a group may be only a fragment of its pathway.

- ATP + meso-2,6-Diaminopimelate + UDP-N-acetylmuramoyl-L-alanyl-D-glutamate -> ADP + Phosphate + H+ + UDP-N-acetylmuramoyl-L-alanyl-D-gamma-glutamyl-meso-2-6-diaminopimelate in the cytosol. UDP-N-acetylmuramoyl-L-alanyl-D-glutamate:(L)-meso-2,6-diaminoheptanedioate gamma-ligase (ADP-forming) (EC 6.3.2.13), encoded by CTC_RS08475. KEGG R02788.
- ATP + Ala-Ala + UDP-N-acetylmuramoyl-L-alanyl-D-gamma-glutamyl-meso-2-6-diaminopimelate -> ADP + Phosphate + H+ + UDP-N-acetylmuramoyl-L-alanyl-D-glutamyl-6-carboxy-L-lysyl-D-alanyl- D-alanine in the cytosol. UDP-N-acetylmuramoyl-L-alanyl-D-glutamyl-meso-2,6-diaminoheptanedioate:D-alanyl-D-alanine ligase(ADP-forming) (EC 6.3.2.10, 6.3.2.15), no gene assigned. KEGG R04617.
- H2O + NADP + meso-2,6-Diaminopimelate <-> NADPH + NH3 + H+ + L-2-Amino-6-oxopimelate in the cytosol. meso-2,6-diaminoheptanedioate:NADP+ oxidoreductase (deaminating) (EC 1.4.1.16), encoded by CTC_RS13005. KEGG R02755.
- L-2-Amino-6-oxopimelate <-> H2O + H+ + tetrahydrodipicolinate in the cytosol. rxn03012 (EC 3.5.99.-), no gene assigned. KEGG R04336.
- H+ + meso-2,6-Diaminopimelate -> CO2 + L-Lysine in the cytosol. meso-2,6-diaminoheptanedioate carboxy-lyase (L-lysine-forming) (EC 4.1.1.20), encoded by lysA. KEGG R00451.
- NADPH + H+ + Dihydrodipicolinate -> NADP + tetrahydrodipicolinate in the cytosol. 2,3,4,5-Tetrahydrodipicolinate:NADP+ oxidoreductase (EC 1.3.1.26), no gene assigned. KEGG R04199.

Genes: CTC_RS08475, CTC_RS13005, lysA